AGORA2 Streptococcus pneumoniae GA60080: Tyrosine metabolism
Organism: Streptococcus pneumoniae GA60080
3 reactions and 3 genes.

1. prephenate dehydrogenase (PPND), EC 1.3.1.12
   NAD+ + Prephenate => 3-(4-hydroxyphenyl)pyruvate + CO2 + NADH  (cytosol)
   Genes: CN46_RS09530

2. Tyrosine Transaminase (TYRTA), EC 2.6.1.1, 2.6.1.5, 2.6.1.57, 2.6.1.9
   2-Oxoglutarate + L-tyrosine <=> 3-(4-hydroxyphenyl)pyruvate + L-glutamate  (cytosol)
   Genes: CN46_RS10300 or CN46_RS05965

3. PrephenateNADP+ oxidoreductase(decarboxylating) (PPND2), EC 1.3.1.13
   NADP+ + Prephenate => 3-(4-hydroxyphenyl)pyruvate + CO2 + NADPH  (cytosol)
   Genes: CN46_RS09530

Genes: CN46_RS09530, CN46_RS10300, CN46_RS05965